Organism: Escherichia coli K-12 MG1655
Source: ECMDB

Reactions of these enzymes among the pathway's metabolites:
1. Dihydroxyacetone phosphate + Hydrogen Ion + NADPH => NADP + Glycerol 3-phosphate; enzyme: Glycerol-3-phosphate dehydrogenase [NAD(P)+] (gpsA)
2. DG(19:1(9Z)/18:1(9Z)/0:0) + Hydrogen Ion + Cytidine triphosphate => Pyrophosphate + CDP-DG(19:1(9Z)/18:1(9Z)); enzyme: Phosphatidate cytidylyltransferase (cdsA)
3. CDP-DG(19:1(9Z)/18:1(9Z)) + Glycerol 3-phosphate => Hydrogen Ion + Cytidine monophosphate + PGP(18:1(9Z)/18:1(9Z)); enzyme: CDP-diacylglycerol--glycerol-3-phosphate 3-phosphatidyltransferase (pgsA)
4. CDP-DG(19:1(9Z)/18:1(9Z)) + Glycerol 3-phosphate => PGP(14:0/14:0) + Cytidine monophosphate + Hydrogen Ion; enzyme: CDP-diacylglycerol--glycerol-3-phosphate 3-phosphatidyltransferase (pgsA)
5. PGP(14:0/14:0) + Water => PG(14:0/14:0) + Phosphate; enzyme: Phosphatidylglycerophosphatase A (pgpA), Phosphatidylglycerophosphatase B (pgpB)
6. PS(16:0/18:1(9Z)) + Hydrogen Ion => PE(16:0/18:1(9Z)) + Carbon dioxide; enzyme: Phosphatidylserine decarboxylase proenzyme (psd)
7. PG(14:0/14:0) + PE(16:0/18:1(9Z)) => CL(16:0/18:1(9Z)/14:0/14:0) + Ethanolamine; enzyme: Cardiolipin synthase C (clsC)

Proteins:
1-acyl-sn-glycerol-3-phosphate acyltransferase (plsC, b3018, P26647); Acyl carrier protein (acpP, b1094, P0A6A8); CDP-diacylglycerol--glycerol-3-phosphate 3-phosphatidyltransferase (pgsA, b1912, P0ABF8); CDP-diacylglycerol--serine O-phosphatidyltransferase (pssA, b2585, P23830); Cardiolipin synthase C (clsC, b1046, P75919); Glycerol-3-phosphate acyltransferase (plsB, b4041, P0A7A7); Glycerol-3-phosphate dehydrogenase [NAD(P)+] (gpsA, b3608, P0A6S7); Phosphatidate cytidylyltransferase (cdsA, b0175, P0ABG1); Phosphatidylglycerophosphatase A (pgpA, b0418, P18200); Phosphatidylglycerophosphatase B (pgpB, b1278, P0A924); Phosphatidylserine decarboxylase proenzyme (psd, b4160, P0A8K1)

Metabolites:
CDP-DG(19:1(9Z)/18:1(9Z)); CL(16:0/18:1(9Z)/14:0/14:0); Carbon dioxide; Coenzyme A; Cytidine monophosphate; Cytidine triphosphate; DG(19:1(9Z)/18:1(9Z)/0:0); Dihydroxyacetone phosphate; Ethanolamine; Glycerol 3-phosphate; Hydrogen ion; L-Serine; LPA(18:1(9Z)/0:0); NADP; NADPH; Octadecenoyl-CoA (N-C18:1CoA); PE(16:0/18:1(9Z)); PG(14:0/14:0); PGP(14:0/14:0); PGP(18:1(9Z)/18:1(9Z)); PS(16:0/18:1(9Z)); PS(19:iso/18:1(9Z)); Phosphate; Pyrophosphate; Stearoyl-CoA; Water

Pathway: phospholipid biosynthesis CL(16:0/18:1(9Z)/14:0/14:0) (PW001355)